Transport, ABC system in an organism or community that the file does not name
Subsystem of SRR9220424.asm1 (Gibbons-Lab/2021_microbiome_course_data), a genome-scale metabolic model of an organism or community that the file does not name. It holds 8 reactions and 11 genes.
The model file names no subsystems; reactions are grouped by the subsystem or pathway that their identifiers have in BiGG, VMH, KEGG or MetaCyc, so a group may be only a fragment of its pathway.

1. GABA transport via ABC system  periplasm
   4-Aminobutanoate [periplasm] + ATP [cytosol] + H2O [cytosol] → 4-Aminobutanoate [cytosol] + ADP [cytosol] + H+ [cytosol] + Phosphate [cytosol]
   Genes: k79_159_23 and k79_496_13

2. L Alaninylglutamate  LalaLglu  transport via ABC system  periplasm
   L-alanine-L-glutamate [periplasm] + ATP [cytosol] + H2O [cytosol] → L-alanine-L-glutamate [cytosol] + ADP [cytosol] + H+ [cytosol] + Phosphate [cytosol]
   Genes: (k79_324_18 and k79_324_19 and k79_324_20 and k79_324_21) or (k79_324_17 and k79_324_18 and k79_324_19 and k79_324_20 and k79_324_21)

3. Beta alanyl L alanine transport via ABC system  periplasm
   ATP [cytosol] + Beta Alaninamide [periplasm] + H2O [cytosol] → ADP [cytosol] + Beta Alaninamide [cytosol] + H+ [cytosol] + Phosphate [cytosol]
   Genes: (k79_324_18 and k79_324_19 and k79_324_20 and k79_324_21) or (k79_324_17 and k79_324_18 and k79_324_19 and k79_324_20 and k79_324_21)

4. Carnosine transport via ABC system  periplasm
   ATP [cytosol] + L-Carnosine [periplasm] + H2O [cytosol] → ADP [cytosol] + L-Carnosine [cytosol] + H+ [cytosol] + Phosphate [cytosol]
   Genes: (k79_324_18 and k79_324_19 and k79_324_20 and k79_324_21) or (k79_324_17 and k79_324_18 and k79_324_19 and k79_324_20 and k79_324_21)

5. L Glycinilglycine  Gly Gly  transport via ABC system  periplasm
   ATP [cytosol] + Glycylglycine [periplasm] + H2O [cytosol] → ADP [cytosol] + Glycylglycine [cytosol] + H+ [cytosol] + Phosphate [cytosol]
   Genes: (k79_324_18 and k79_324_19 and k79_324_20 and k79_324_21) or (k79_324_17 and k79_324_18 and k79_324_19 and k79_324_20 and k79_324_21)

6. Phenylacetaldehyde transport via ABC system  periplasm
   ATP [cytosol] + H2O [cytosol] + Phenylacetaldehyde [periplasm] → ADP [cytosol] + H+ [cytosol] + Phenylacetaldehyde [cytosol] + Phosphate [cytosol]
   Genes: k79_370_17

7. Phenyl ethylamine transport via ABC system  periplasm
   ATP [cytosol] + H2O [cytosol] + Phenethylamine [periplasm] → ADP [cytosol] + H+ [cytosol] + Phenethylamine [cytosol] + Phosphate [cytosol]
   Genes: k79_370_17

8. Urea transport via ABC system (periplasm)
   ATP [cytosol] + H2O [cytosol] + Urea [periplasm] → ADP [cytosol] + H+ [cytosol] + Phosphate [cytosol] + Urea [cytosol]
   Genes: k79_206_34 and k79_206_35 and k79_206_37